Organism: Homo sapiens
Category: Metabolite Pathway / Metabolic

Reactions
1. NADH + Dihydroxyacetone phosphate + Hydrogen Ion => NAD + Glycerol 3-phosphate; catalysed by Glycerol-3-phosphate dehydrogenase [NAD(+)], cytoplasmic (GPD1)
2. Pentadecanoyl-CoA + Glycerol 3-phosphate => Coenzyme A + LPA(15:0/0:0); catalysed by Glycerol-3-phosphate acyltransferase 1, mitochondrial (GPAM)
3. LPA(15:0/0:0) + Eicosadienoyl-CoA => Coenzyme A + PA(15:0/20:2(11Z,14Z)); catalysed by 1-acyl-sn-glycerol-3-phosphate acyltransferase alpha (AGPAT1)
4. Water + PA(15:0/20:2(11Z,14Z)) => DG(15:0/20:2(11Z,14Z)/0:0) + Phosphate; catalysed by Phosphatidate phosphatase LPIN1 (LPIN1)
5. DG(15:0/20:2(11Z,14Z)/0:0) + alpha-Linolenoyl-CoA => Coenzyme A + TG(15:0/20:2(11Z,14Z)/18:3(9Z,12Z,15Z)); catalysed by Diacylglycerol O-acyltransferase 1 (DGAT1)

Linked pathways
Glycolysis via Dihydroxyacetone phosphate

Proteins
Glycerol-3-phosphate acyltransferase 1, mitochondrial (GPAM, Q9HCL2); Glycerol-3-phosphate dehydrogenase [NAD(+)], cytoplasmic (GPD1, P21695); 1-acyl-sn-glycerol-3-phosphate acyltransferase alpha (AGPAT1, Q99943); Diacylglycerol O-acyltransferase 1 (DGAT1, O75907); Phosphatidate phosphatase LPIN1 (LPIN1, Q14693)

Metabolites
Coenzyme A; DG(15:0/20:2(11Z,14Z)/0:0); Dihydroxyacetone phosphate; Eicosadienoyl-CoA; Glycerol 3-phosphate; Hydrogen Ion; LPA(15:0/0:0); NAD; NADH; PA(15:0/20:2(11Z,14Z)); Pentadecanoyl-CoA; Phosphate; TG(15:0/20:2(11Z,14Z)/18:3(9Z,12Z,15Z)); Water; alpha-Linolenoyl-CoA

Description
A triglyceride (TG, triacylglycerol, TAG, or triacylglyceride) is an ester derived from glycerol and three fatty acids. Triglycerides are the main constituents of body fat in humans and other animals, as well as vegetable fat. They are also present in the blood to enable the bidirectional transference of adipose fat and blood glucose from the liver, and are a major component of human skin oils. (Wikipedia) De novo biosynthesis of triglycerides is also known as the phosphatidic acid pathway, and it is mainly associated with the liver and adipose tissue. All membrane-localized enzymes are coloured dark green in the image. First, dihydroxyacetone phosphate (or glycerone phosphate) from glycolysis is used by the cytosolic enzyme glycerol-3-phosphate dehydrogenase [NAD(+)] to synthesize sn-glycerol 3-phosphate. Second, the mitochondrial outer membrane enzyme glycerol-3-phosphate acyltransferase esterifies an acyl-group to the sn-1 position of sn-glycerol 3-phosphate to form 1-acyl-sn-glycerol 3-phosphate (lysophosphatidic acid or LPA). The next three steps are localized to the endoplasmic reticulum membrane. The enzyme 1-acyl-sn-glycerol-3-phosphate acyltransferase converts LPA into phosphatidic acid (1,2-diacyl-sn-glycerol 3-phosphate) by esterifying an acyl-group to the sn-2 position of the glycerol backbone. Next, magnesium-dependent phosphatidate phosphatase catalyzes the conversion of phosphatidic acid into diacylglycerol. Last, the enzyme diacylglycerol O-acyltransferase synthesizes triacylglycerol from diacylglycerol and a fatty acyl-CoA.

References
PMID 18238778, PMID 21873652, PMID 16214399, PMID 8944226, PMID 24549054, PMID 7772607, PMID 14702039, PMID 17974005

Pathway: De Novo Triacylglycerol Biosynthesis TG(15:0/20:2(11Z,14Z)/18:3(9Z,12Z,15Z)) (SMP0032656, PW033556)